Porphyrin and chlorophyll metabolism in Marinobacter hydrocarbonoclasticus ATCC 49840
Subsystem of Path2Models BMID000000142542, a genome-scale metabolic model of Marinobacter hydrocarbonoclasticus ATCC 49840. It holds 30 reactions and 25 genes.
The model assigns no subsystems; reactions are grouped by the KEGG pathway of their KEGG reaction, so a group may be only a fragment of its pathway. Arrows are two-way because the pipeline did not curate directions.

1. protoheme IX farnesyltransferase (MNXR55622_i), EC 2.5.1.-
   H2O + heme b + Farnesyl diphosphate <-> diphosphate(3-) + ferroheme o  (intracellular)
   Genes: cyoE

2. R07412 (MNXR2936_i)
   ferroheme o <-> heme a  (intracellular)
   Genes: MARHY_RS00275

3. L-glutamate:tRNA(Glu) ligase (AMP-forming) (MNXR48752_i), EC 6.1.1.17, 6.1.1.24
   ATP + L-glutamate + tRNA(Glu) <-> diphosphate(3-) + AMP + L-glutamyl-tRNA(Glu)  (intracellular)
   Genes: gltX

4. L-glutamate-semialdehyde: NADP+ oxidoreductase(L-glutamyl-tRNA(Glu)-forming) (MNXR48203_i), EC 1.2.1.70
   H(+) + NADPH + L-glutamyl-tRNA(Glu) <-> (S)-4-amino-5-oxopentanoic acid zwitterion + NADP(+) + tRNA(Glu)  (intracellular)
   Genes: hemA

5. (S)-4-Amino-5-oxopentanoate 4,5-aminomutase (MNXR2422_i), EC 5.4.3.8
   5-aminolevulinate <-> (S)-4-amino-5-oxopentanoic acid zwitterion  (intracellular)
   Genes: hemL

6. R05222 (MNXR356_i), EC 2.7.7.62
   H(+) + GTP + adenosylcobinamide phosphate(1-) <-> diphosphate(3-) + adenosylcobinamide-GDP  (intracellular)
   Genes: cobU

7. R05223 (MNXR496_i), EC 2.7.8.26
   H(+) + GMP(3-) + adenosylcobalamin <-> adenosylcobinamide-GDP + alpha-ribazole  (intracellular)
   Genes: cobS

8. protoheme ferro-lyase (protoporphyrin-forming) (MNXR55401_i), EC 4.99.1.1
   2 H(+) + heme b <-> Fe(2+) + Protoporphyrin  (intracellular)
   Genes: hemH

9. S-Adenosyl-L-methionine:uroporphyrin-III C-methyltransferase (MNXR55914_i), EC 4.99.1.4
   H(+) + 2 H(+) + siroheme <-> Fe(2+) + sirohydrochlorin  (intracellular)
   Genes: cobA

10. S-Adenosyl-L-methionine:uroporphyrin-III C-methyltransferase (MNXR32398_i), EC 1.3.1.76, 2.1.1.107
   H(+) + NADH(2-) + sirohydrochlorin <-> NAD(+) + dihydrosirohydrochlorin  (intracellular)
   Genes: cobA

11. S-adenosyl-L-methionine:uroporphyrin-III C-methyltransferase (MNXR32574_i), EC 2.1.1.107
   H(+) + 2 S-adenosyl-L-homocysteine + dihydrosirohydrochlorin <-> 2 S-adenosyl-L-methionine + uroporphyrinogen III(8-)  (intracellular)
   Genes: MARHY_RS01920 or cobA

12. coproporphyrinogen-III:S-adenosyl-L-methionine oxidoreductase(decarboxylating) (MNXR1273_i), EC 1.3.99.22
   2 CO(2) + 2 5'-deoxyadenosine + protoporphyrinogen(2-) + 2 L-methionine zwitterion <-> 2 S-adenosyl-L-methionine + coproporphyrinogen III(4-)  (intracellular)
   Genes: hemW or hemN or hemF

13. Coproporphyrinogen:oxygen oxidoreductase(decarboxylating) (MNXR1272_i), EC 1.3.3.3
   2 H(+) + dioxygen + coproporphyrinogen III(4-) <-> 2 CO(2) + 2 H2O + protoporphyrinogen(2-)  (intracellular)
   Genes: hemF or hemW or hemN

14. Uroporphyrinogen-III carboxy-lyase (MNXR5288_i), EC 4.1.1.37
   4 H(+) + uroporphyrinogen III(8-) <-> 4 CO(2) + coproporphyrinogen III(4-)  (intracellular)
   Genes: hemE

15. Uroporphyrinogen I carboxy-lyase (MNXR5289_i), EC 4.1.1.37
   4 H(+) + uroporphyrinogen I <-> 4 CO(2) + coproporphyrinogen I  (intracellular)
   Genes: hemE

16. Hydroxymethylbilane hydro-lyase(cyclizing) (MNXR5287_i), EC 4.2.1.75
   H2O + uroporphyrinogen III(8-) <-> preuroporphyrinogen(8-)  (intracellular)
   Genes: MARHY_RS01925

17. porphobilinogen:(4-[2-carboxyethyl]-3-[carboxymethyl]pyrrol-2-yl)methyltransferase (hydrolysing) (MNXR2980_i), EC 2.5.1.61, 4.2.1.24, 4.3.1.8
   H2O + 4 porphobilinogen(1-) <-> 4 NH4(+) + preuroporphyrinogen(8-)  (intracellular)
   Genes: hemC

18. sirohydrochlorin cobalt-lyase (MNXR59917_i), EC 4.99.1.3
   H(+) + cobalt-sirohydrochlorin <-> Co(2+) + sirohydrochlorin  (intracellular)
   Genes: MARHY_RS10175

19. 5-aminolevulinate hydro-lyase (adding 5-aminolevulinate and cyclizing; porphobilinogen-forming) (MNXR4380_i), EC 4.2.1.24
   H(+) + 2 H2O + porphobilinogen(1-) <-> 2 5-aminolevulinate  (intracellular)
   Genes: hemB

20. ATP:cob(I)yrinic acid-a,c-diamide Cobeta-adenosyltransferase (MNXR55175_i), EC 2.5.1.17
   H(+) + ATP + Cob(I)yrinate a,c diamide <-> adenosylcob(III)yrinate a,c-diamide + triphosphate(4-)  (intracellular)
   Genes: cobO or MARHY_RS11075

21. R05225 (MNXR36170_i), EC 6.3.5.10
   4 H(+) + 4 ADP + adenosylcobyrate + 4 L-glutamate + 4 phosphate <-> adenosylcob(III)yrinate a,c-diamide + 4 H2O + 4 ATP + 4 L-glutamine zwitterion  (intracellular)
   Genes: MARHY_RS01070

22. R05224 (MNXR36169_i), EC 6.3.5.9
   2 H2O + 2 ATP + 2 L-glutamine zwitterion + hydrogenobyrinate <-> 2 H(+) + 2 ADP + 2 L-glutamate + 2 phosphate + hydrogenobyrinate a,c-diamide  (intracellular)
   Genes: MARHY_RS01060

23. cobyrinate:L-glutamine amido-ligase (ADP-forming) (MNXR36227_i), EC 6.3.5.11
   2 H(+) + 2 ADP + 2 L-glutamate + 2 phosphate + cob(II)yrinic acid a,c diamide(4-) <-> cob(II)yrinate(6-) + 2 H2O + 2 ATP + 2 L-glutamine zwitterion  (intracellular)
   Genes: MARHY_RS01060

24. ATP:cobinamide Cobeta-adenosyltransferase (MNXR1053_i), EC 2.5.1.17
   H(+) + cob(I)inamide + ATP <-> triphosphate(4-) + adenosylcobinamide  (intracellular)
   Genes: cobO or MARHY_RS11075

25. R05221 (MNXR495_i), EC 2.7.1.156
   H(+) + ADP + adenosylcobinamide phosphate(1-) <-> ATP + adenosylcobinamide  (intracellular)
   Genes: cobU

26. R06558 (MNXR60183_i), EC 2.7.1.156
   H(+) + GTP + adenosylcobinamide <-> H(+) + GDP(2-) + adenosylcobinamide phosphate(1-)  (intracellular)
   Genes: cobU

27. adenosylcobyric acid:(R)-1-aminopropan-2-yl phosphate ligase (MNXR469_i), EC 6.3.1.10
   H(+) + ADP + adenosylcobinamide phosphate(1-) + phosphate <-> (R)-1-ammoniopropan-2-yl phosphate(1-) + ATP + adenosylcobyrate  (intracellular)
   Genes: cbiB or cobD

28. adenosylcobyric acid:(R)-1-aminopropan-2-ol ligase (ADP-forming) (MNXR468_i), EC 6.3.1.10
   H(+) + adenosylcobinamide + ADP + phosphate <-> (2R)-2-hydroxypropylammonium + ATP + adenosylcobyrate  (intracellular)
   Genes: cbiB or cobD

29. adenosylcobinamide amidohydrolase (MNXR494_i), EC 3.5.1.90
   H2O + adenosylcobinamide <-> (2R)-2-hydroxypropylammonium + adenosylcobyrate  (intracellular)
   Genes: cbiB or cobD

30. Nicotinate-nucleotide:dimethylbenzimidazole phospho-D-ribosyltransferase (MNXR3837_i), EC 2.4.2.21
   H(+) + alpha-ribazole 5'-phosphate(2-) + nicotinate <-> 5,6-dimethylbenzimidazole + nicotinate beta-D-ribonucleotide  (intracellular)
   Genes: cobT

Genes: hemW, hemN, hemF, cyoE, hemH, hemE, MARHY_RS01925, MARHY_RS01920, cobA, hemC, hemB, hemL, hemA, gltX, MARHY_RS10175, MARHY_RS01060, cobO, MARHY_RS11075, MARHY_RS01070, cobU, cobS, cobT, MARHY_RS00275, cbiB, cobD